One carbon pool by folate - Klebsiella michiganensis M1
KEGG pathway kom00670
Organism: Klebsiella michiganensis M1 (Prokaryotes > Bacteria > Enterobacteria > Klebsiella)
Derived from the reference map by orthology, which does not show that the pathway is active here.
Class: Metabolism > Metabolism of cofactors and vitamins

[C1-unit interconversion, prokaryotes (module M00140, partly present)]
(1) Tetrahydrofolate <=> 5,10-Methylenetetrahydrofolate. 5,10-Methylenetetrahydrofolate + Glycine + H2O <=> Tetrahydrofolate + L-Serine (R00945, EC 2.1.2.1). Catalysed by glycine hydroxymethyltransferase: HR38_25585.
(2) 5,10-Methylenetetrahydrofolate <=> 5,10-Methenyltetrahydrofolate. 5,10-Methylenetetrahydrofolate + NADP+ <=> 5,10-Methenyltetrahydrofolate + NADPH (R01220, EC 1.5.1.5). Catalysed by methylenetetrahydrofolate dehydrogenase (NADP+) / methenyltetrahydrofolate cyclohydrolase: HR38_11965.
(3) 5,10-Methenyltetrahydrofolate <=> 10-Formyltetrahydrofolate. 5,10-Methenyltetrahydrofolate + H2O <=> 10-Formyltetrahydrofolate + H+ (R01655, EC 3.5.4.9). Catalysed by methylenetetrahydrofolate dehydrogenase (NADP+) / methenyltetrahydrofolate cyclohydrolase: HR38_11965.
(4) 10-Formyltetrahydrofolate <=> Tetrahydrofolate. Reaction R00943. No gene is listed for this step.

[Further reactions]
5-Methyltetrahydrofolate <=> Tetrahydrofolate. 5-Methyltetrahydrofolate + L-Homocysteine <=> Tetrahydrofolate + L-Methionine (R00946, EC 2.1.1.13). Catalysed by 5-methyltetrahydrofolate--homocysteine methyltransferase: metH (HR38_06740).
Tetrahydrofolate <=> 5,10-Methylenetetrahydrofolate. [Protein]-S8-aminomethyldihydrolipoyllysine + Tetrahydrofolate <=> Dihydrolipoylprotein + 5,10-Methylenetetrahydrofolate + Ammonia (R04125, EC 2.1.2.10). Catalysed by glycine cleavage system T protein (aminomethyltransferase): gcvT (HR38_00860).
5,10-Methylenetetrahydrofolate <=> Dihydrofolate. dUMP + 5,10-Methylenetetrahydrofolate <=> Dihydrofolate + dTMP (R02101, EC 2.1.1.45). Catalysed by thymidylate synthase: HR38_00065.
Dihydrofolate <=> Tetrahydrofolate. Tetrahydrofolate + NAD+ <=> Dihydrofolate + NADH + H+ (R00936, EC 1.5.1.3). Catalysed by dihydrofolate reductase: folA (HR38_09410); dihydromonapterin reductase / dihydrofolate reductase: HR38_20150.
Dihydrofolate <=> Tetrahydrofolate. Tetrahydrofolate + NADP+ <=> Dihydrofolate + NADPH + H+ (R00939, EC 1.5.1.3). Catalysed by dihydrofolate reductase: folA; dihydromonapterin reductase / dihydrofolate reductase: HR38_20150.
5,10-Methylenetetrahydrofolate => 5-Methyltetrahydrofolate. 5-Methyltetrahydrofolate + NAD+ <=> 5,10-Methylenetetrahydrofolate + NADH + H+ (R07168, EC 1.5.1.54). Catalysed by methylenetetrahydrofolate reductase (NADH): metF (HR38_05875).
5,10-Methenyltetrahydrofolate => Folinic acid. Folinic acid <=> 5,10-Methenyltetrahydrofolate + H2O (R02300, EC 2.1.2.10). Catalysed by glycine cleavage system T protein (aminomethyltransferase): gcvT.
Folinic acid => 5,10-Methenyltetrahydrofolate. ATP + Folinic acid + H+ <=> ADP + Orthophosphate + 5,10-Methenyltetrahydrofolate (R02301, EC 6.3.3.2). Catalysed by 5-formyltetrahydrofolate cyclo-ligase: HR38_00890.
5,10-Methenyltetrahydrofolate => Tetrahydrofolate. 5'-Phosphoribosylglycinamide + 5,10-Methenyltetrahydrofolate + H2O <=> 5'-Phosphoribosyl-N-formylglycinamide + Tetrahydrofolate (R04326, EC 2.1.2.2). Catalysed by phosphoribosylglycinamide formyltransferase 1: purN (HR38_25320).
10-Formyltetrahydrofolate => Tetrahydrofolate. 10-Formyltetrahydrofolate + H2O <=> Formate + Tetrahydrofolate (R00944, EC 3.5.1.10). Catalysed by formyltetrahydrofolate deformylase: HR38_21360.
10-Formyltetrahydrofolate => Tetrahydrofolate. L-Methionyl-tRNA + 10-Formyltetrahydrofolate <=> Tetrahydrofolate + N-Formylmethionyl-tRNA (R03940, EC 2.1.2.9). Catalysed by methionyl-tRNA formyltransferase: fmt (HR38_02780).
10-Formyltetrahydrofolate <=> Tetrahydrofolate. 10-Formyltetrahydrofolate + 5'-Phosphoribosylglycinamide <=> Tetrahydrofolate + 5'-Phosphoribosyl-N-formylglycinamide (R04325, EC 2.1.2.2). Catalysed by phosphoribosylglycinamide formyltransferase 1: purN.
10-Formyltetrahydrofolate <=> Tetrahydrofolate. 10-Formyltetrahydrofolate + 1-(5'-Phosphoribosyl)-5-amino-4-imidazolecarboxamide <=> Tetrahydrofolate + 1-(5'-Phosphoribosyl)-5-formamido-4-imidazolecarboxamide (R04560, EC 2.1.2.3). Catalysed by phosphoribosylaminoimidazolecarboxamide formyltransferase / IMP cyclohydrolase: purH (HR38_06680).
Folate => Tetrahydrofolate. Tetrahydrofolate + 2 NAD+ <=> Folate + 2 NADH + 2 H+ (R00937, EC 1.5.1.3). Catalysed by dihydrofolate reductase: folA.
Folate => Tetrahydrofolate. Tetrahydrofolate + 2 NADP+ <=> Folate + 2 NADPH + 2 H+ (R00940, EC 1.5.1.3). Catalysed by dihydrofolate reductase: folA.
Folate <=> Dihydrofolate. Dihydrofolate + NAD+ <=> Folate + NADH + H+ (R02235, EC 1.5.1.3). Catalysed by dihydrofolate reductase: folA.
Folate <=> Dihydrofolate. Dihydrofolate + NADP+ <=> Folate + NADPH + H+ (R02236, EC 1.5.1.3). Catalysed by dihydrofolate reductase: folA.

[Modules complete in this genome]
Tetrahydrofolate biosynthesis, GTP => THF (M00126)
Methionine degradation (M00035)
Cysteine biosynthesis, homocysteine + serine => cysteine (M00338)
Glycine cleavage system (M00621)
